One subsystem of iMK_draft06 (jdtibochab/sensitivityAnalysis), a genome-scale metabolic model of an organism or community that the file does not name: 12 reactions and 8 genes.
The model file names no subsystems; reactions are grouped by the subsystem or pathway that their identifiers have in BiGG, VMH, KEGG or MetaCyc, so a group may be only a fragment of its pathway.

1. Pyridoxal 5-phosphate synthase, EC 4.3.3.6
   D-Ribulose 5-phosphate + Glyceraldehyde 3-phosphate + L-Glutamine → H+ + 3 H2O + L-Glutamate + Phosphate + Pyridoxal 5'-phosphate  (cytosol)
   Genes: CylT010644-RA and CylT015590-RA
   Note: Reaction included by getModelFromHomology

2. Pyridoxal 5-phosphate phosphatase, EC 3.1.3.74
   H2O + Pyridoxal 5'-phosphate → Phosphate + Pyridoxal  (cytosol)
   Genes: CylT012196-RA
   Note: Reaction included by getModelFromHomology

3. Pyridoxal kinase, EC 2.7.1.35
   ATP C10H12N5O13P3 + Pyridoxal → ADP C10H12N5O10P2 + H+ + Pyridoxal 5'-phosphate  (cytosol)
   Genes: CylT021570-RA or CylT022817-RA
   Note: Reaction included by getModelFromHomology

4. Pyridoxine:NADP+ 4-oxidoreductase, EC 1.1.1.65
   H+ + NADPH + Pyridoxal ⇌ NADP+ + Pyridoxine  (cytosol)
   Genes: CylT015398-RA or CylT017159-RA
   Note: Reaction included by getModelFromHomology

5. Pyridoxine kinase, EC 2.7.1.35
   ATP C10H12N5O13P3 + Pyridoxine → ADP C10H12N5O10P2 + H+ + Pyridoxine 5'-phosphate  (cytosol)
   Genes: CylT021570-RA or CylT022817-RA
   Note: Reaction included by getModelFromHomology

6. Pyridoxine 5-phosphate phosphatase, EC 3.1.3.74
   H2O + Pyridoxine 5'-phosphate → Phosphate + Pyridoxine  (cytosol)
   Genes: CylT012196-RA
   Note: Reaction included by getModelFromHomology

7. Pyridoxine oxidase, EC 1.1.3.12, 1.4.3.5
   O2 + Pyridoxine → Hydrogen peroxide + Pyridoxal  (cytosol)
   Genes: CylT001232-RA
   Note: Reaction included by getModelFromHomology

8. Pyridoxine 5'-phosphate oxidase, EC 1.4.3.5
   O2 + Pyridoxine 5'-phosphate → Hydrogen peroxide + Pyridoxal 5'-phosphate  (cytosol)
   Genes: CylT001232-RA
   Note: Reaction included by getModelFromHomology

9. Hypothetical enyme, EC 3.1.3.74
   H2O + Pyridoxamine 5'-phosphate → Phosphate + Pyridoxamine  (cytosol)
   Genes: CylT012196-RA
   Note: Reaction included by getModelFromHomology

10. Pyridoxamine kinase, EC 2.7.1.35
   ATP C10H12N5O13P3 + Pyridoxamine → ADP C10H12N5O10P2 + H+ + Pyridoxamine 5'-phosphate  (cytosol)
   Genes: CylT021570-RA or CylT022817-RA
   Note: Reaction included by getModelFromHomology

11. Pyridoxamine 5'-phosphate oxidase, EC 1.4.3.5
   H2O + O2 + Pyridoxamine 5'-phosphate → Ammonium + Hydrogen peroxide + Pyridoxal 5'-phosphate  (cytosol)
   Genes: CylT001232-RA
   Note: Reaction included by getModelFromHomology

12. Pyridoxamine:oxygen oxidoreductase (deaminating), EC 1.4.3.-, 1.4.3.5
   H2O + O2 + Pyridoxamine → Ammonium + Hydrogen peroxide + Pyridoxal  (cytosol)
   Genes: CylT001232-RA
   Note: Reaction included by getModelFromHomology

Genes: CylT021570-RA, CylT022817-RA, CylT012196-RA, CylT010644-RA, CylT015590-RA, CylT001232-RA, CylT015398-RA, CylT017159-RA

Subsystem: Cofactor biosynthesis: Vitamin B6